One subsystem of filtered-Reactions.tbl (DriesClose/Validation-PaRMMoSaHN), a genome-scale metabolic model of an organism or community that the file does not name: 4 reactions and 3 genes.

1. D-erythrose 4-phosphate:NAD+ oxidoreductase, EC 1.2.1.72
   H2O + NAD + D-Erythrose4-phosphate <=> 2 H+ + NADH + 4-Phosphoerythronate  (cytosol)
   Genes: HFBJIN_03250

2. 3-Phosphoserine:2-oxoglutarate aminotransferase, EC 2.6.1.52
   2-Oxoglutarate + phosphoserine <=> L-Glutamate + 3-Phosphonooxypyruvate  (cytosol)
   Genes: HFBJIN_00425

3. O-Phospho-4-hydroxy-L-threonine:2-oxoglutarate aminotransferase, EC 2.6.1.52
   2-Oxoglutarate + 4-(Phosphonooxy)-threonine <=> L-Glutamate + 2-Oxo-3-hydroxy-4-phosphobutanoate  (cytosol)
   Genes: HFBJIN_00425

4. 1-Deoxy-D-xylulose-5-phosphate pyruvate-lyase (carboxylating), EC 2.2.1.7, 4.1.3.37
   H+ + Pyruvate + Glyceraldehyde3-phosphate => CO2 + 1-deoxy-D-xylulose5-phosphate  (cytosol)
   Genes: HFBJIN_08795

Genes: HFBJIN_03250, HFBJIN_00425, HFBJIN_08795

Subsystem: pyridoxal 5'-phosphate biosynthesis I